Alanine, aspartate and glutamate metabolism in Streptococcus pyogenes M1 GAS
Subsystem of 160490.10 (emmamglass/PATHGENN), a genome-scale metabolic model of Streptococcus pyogenes M1 GAS. It holds 11 reactions and 15 genes.
The model file names no subsystems; reactions are grouped by the subsystem or pathway that their identifiers have in BiGG, VMH, KEGG or MetaCyc, so a group may be only a fragment of its pathway.
Gene identifiers with a prefix, such as spy:SPy_1779, appear to be sequence matches in KEGG and can belong to other species.

1. ALT, EC 2.6.1.2
   2-Oxoglutarate + L-Alanine <=> Pyruvate + L-Glutamate  (cytosol)
   Genes: spy:SPy_1779

2. Glutamate-Ammonia Ligase, EC 6.3.1.2
   ATP + NH3 + L-Glutamate => ADP + Phosphate + L-Glutamine + H+  (cytosol)
   Genes: spy:SPy_1877

3. GLUN, EC 3.5.1.2, 3.5.1.38, 6.3.5.4
   H2O + L-Glutamine => NH3 + L-Glutamate  (cytosol)
   Genes: spy:SPy_0835 or ctc:CTC_01706 or spy:SPy_0833 or haxi:HAALTHF_04080n

4. Glucosamine--Fructose-6-Phosphate Aminotransferase (Isomerizing), EC 2.6.1.16
   L-Glutamine + D-fructose-6-phosphate <=> L-Glutamate + D-Glucosamine phosphate  (cytosol)
   Genes: mas:Mahau_0167 or spy:SPy_1280

5. 2-(Nomega-L-arginino)succinate arginine-lyase (fumarate-forming), EC 4.3.2.1
   L-Argininosuccinate <=> L-Arginine + Fumarate  (cytosol)
   Genes: rsq:Rsph17025_3642

6. L-Aspartate ammonia-lyase, EC 3.5.1.38, 4.3.1.1
   L-Aspartate <=> NH3 + Fumarate  (cytosol)
   Genes: nev:NTE_00759

7. Succinate-Semialdehyde Dehydrogenase (Nad(P)+), EC 1.2.1.16, 1.2.1.79
   4-Oxobutanoate + H2O + NADP <=> NADPH + Succinate + 2 H+  (cytosol)
   Genes: spy:SPy_1067

8. Succinate-semialdehyde dehydrogenase, EC 1.2.1.16, 1.2.1.24
   H2O + NAD + 4-Oxobutanoate <=> NADH + Succinate + 2 H+  (cytosol)
   Genes: spy:SPy_1067

9. ASNN, EC 3.5.1.1, 3.5.1.38
   L-Asparagine + H2O => NH3 + L-Aspartate  (cytosol)
   Genes: spy:SPy_1782 or lec:LGMK_02530

10. L-Aspartate:ammonia ligase (AMP-forming), EC 6.3.1.1, 6.3.5.4
   ATP + NH3 + L-Aspartate => PPi + AMP + 2 H+ + L-Asparagine  (cytosol)
   Genes: spy:SPy_1539

11. L-Asparagine:2-oxo-acid aminotransferase, EC 2.6.1.14
   2-Oxo acid + L-Asparagine <=> 2-Oxosuccinamate + L-Amino acid  (cytosol)
   Genes: spy:SPy_0650